2-Oxocarboxylic acid metabolism - Cellvibrio sp. PSBB006
KEGG pathway cell01210
Organism: Cellvibrio sp. PSBB006 (Prokaryotes > Bacteria > other Gammaproteobacteria > Cellvibrio)
Derived from the reference map by orthology, which does not show that the pathway is active here.
Class: Pathway map

2-Oxocarboxylic acids, also called 2-oxo acids and alpha-keto acids, are the most elementary set of metabolites that includes pyruvate (2-oxopropanoate), 2-oxobutanoate, oxaloacetate (2-oxosuccinate) and 2-oxoglutarate. This diagram illustrates the architecture of chain extension and modification reaction modules for 2-oxocarboxylic acids. The chain extension module RM001 is a tricarboxylic pathway where acetyl-CoA derived carbon is used to extend the chain length by one. The chain modification modules RM002 (including RM032) and RM033, together with a reductive amination step (RC00006 or RC00036), generate basic and branched-chain amino acids, respectively. The modification module RM030 is used in the biosynthesis of glucosinolates, a class of plant secondary metabolites, for conversion to oxime followed by addition of thio-glucose moiety. Furthermore, the chain extension from 2-oxoadipate to 2-oxosuberate is followed by coenzyme B biosynthesis in methonogenic archaea.

Valine/isoleucine biosynthesis, pyruvate => valine / 2-oxobutanoate => isoleucine (module M00019, complete in this genome)
1) Pyruvate => (S)-2-Acetolactate. (S)-2-Acetolactate + CO2 <=> 2 Pyruvate (R00226, EC 2.2.1.6). Catalysed by acetolactate synthase I/II/III large subunit: CBR65_09275, CBR65_09435; acetolactate synthase I/III small subunit: CBR65_09270.
2) (S)-2-Acetolactate <=> 3-Hydroxy-3-methyl-2-oxobutanoic acid (R05071, EC 1.1.1.86). Catalysed by ketol-acid reductoisomerase: CBR65_09260.
3) 3-Hydroxy-3-methyl-2-oxobutanoic acid => (R)-2,3-Dihydroxy-3-methylbutanoate. (R)-2,3-Dihydroxy-3-methylbutanoate + NADP+ <=> 3-Hydroxy-3-methyl-2-oxobutanoic acid + NADPH + H+ (R04440, EC 1.1.1.86). Catalysed by ketol-acid reductoisomerase: CBR65_09260.
- Alternative to steps 2-3: (S)-2-Acetolactate => (R)-2,3-Dihydroxy-3-methylbutanoate. (R)-2,3-Dihydroxy-3-methylbutanoate + NADP+ <=> (S)-2-Acetolactate + NADPH + H+ (R04439, EC 1.1.1.86). Catalysed by ketol-acid reductoisomerase: CBR65_09260.
4) (R)-2,3-Dihydroxy-3-methylbutanoate => 3-Methyl-2-oxobutanoic acid. (R)-2,3-Dihydroxy-3-methylbutanoate <=> 3-Methyl-2-oxobutanoic acid + H2O (R04441, EC 4.2.1.9). Catalysed by dihydroxy-acid dehydratase: CBR65_06590, CBR65_16110.
5) 3-Methyl-2-oxobutanoic acid <=> L-Valine. L-Valine + 2-Oxoglutarate <=> 3-Methyl-2-oxobutanoic acid + L-Glutamate (R01214, EC 2.6.1.42). Catalysed by branched-chain amino acid aminotransferase: CBR65_16195.
6) New starting compound: 2-Oxobutanoate => (S)-2-Aceto-2-hydroxybutanoate. Pyruvate + 2-Oxobutanoate <=> (S)-2-Aceto-2-hydroxybutanoate + CO2 (R08648, EC 2.2.1.6). Catalysed by acetolactate synthase I/II/III large subunit: CBR65_09275, CBR65_09435; acetolactate synthase I/III small subunit: CBR65_09270.
7) (S)-2-Aceto-2-hydroxybutanoate <=> (R)-3-Hydroxy-3-methyl-2-oxopentanoate (R05069, EC 1.1.1.86). Catalysed by ketol-acid reductoisomerase: CBR65_09260.
8) (R)-3-Hydroxy-3-methyl-2-oxopentanoate => (R)-2,3-Dihydroxy-3-methylpentanoate. (R)-2,3-Dihydroxy-3-methylpentanoate + NADP+ <=> (R)-3-Hydroxy-3-methyl-2-oxopentanoate + NADPH + H+ (R05068, EC 1.1.1.86). Catalysed by ketol-acid reductoisomerase: CBR65_09260.
9) (R)-2,3-Dihydroxy-3-methylpentanoate => (S)-3-Methyl-2-oxopentanoic acid. (R)-2,3-Dihydroxy-3-methylpentanoate <=> (S)-3-Methyl-2-oxopentanoic acid + H2O (R05070, EC 4.2.1.9). Catalysed by dihydroxy-acid dehydratase: CBR65_06590, CBR65_16110.
10) (S)-3-Methyl-2-oxopentanoic acid <=> L-Isoleucine. L-Isoleucine + 2-Oxoglutarate <=> (S)-3-Methyl-2-oxopentanoic acid + L-Glutamate (R02199, EC 2.6.1.42). Catalysed by branched-chain amino acid aminotransferase: CBR65_16195.

Citrate cycle, first carbon oxidation, oxaloacetate => 2-oxoglutarate (module M00010, complete in this genome)
1) Oxaloacetate + Acetyl-CoA => Citrate. Citrate + CoA <=> Acetyl-CoA + H2O + Oxaloacetate (R00351, EC 2.3.3.1). Catalysed by citrate synthase: CBR65_06375.
2) Citrate => Isocitrate. Citrate <=> cis-Aconitate + H2O (R01325, EC 4.2.1.3). Catalysed by aconitate hydratase 2 / 2-methylisocitrate dehydratase: CBR65_02260; aconitate hydratase A / 2-methylisocitrate dehydratase: CBR65_16815. Then: Isocitrate <=> cis-Aconitate + H2O (R01900, EC 4.2.1.3). Catalysed by aconitate hydratase 2 / 2-methylisocitrate dehydratase: CBR65_02260; aconitate hydratase A / 2-methylisocitrate dehydratase: CBR65_16815. Alternatively: Citrate <=> Isocitrate (R01324, EC 4.2.1.3). Catalysed by aconitate hydratase 2 / 2-methylisocitrate dehydratase: CBR65_02260; aconitate hydratase A / 2-methylisocitrate dehydratase: CBR65_16815.
3) Isocitrate => 2-Oxoglutarate. Isocitrate + NADP+ <=> Oxalosuccinate + NADPH + H+ (R01899, EC 1.1.1.42). Catalysed by isocitrate dehydrogenase: CBR65_07475. Then: Oxalosuccinate <=> 2-Oxoglutarate + CO2 (R00268, EC 1.1.1.42). Catalysed by isocitrate dehydrogenase: CBR65_07475. Alternatively: Isocitrate + NADP+ <=> 2-Oxoglutarate + CO2 + NADPH + H+ (R00267, EC 1.1.1.42). Catalysed by isocitrate dehydrogenase: CBR65_07475. Alternatively: Isocitrate + NAD+ <=> 2-Oxoglutarate + CO2 + NADH + H+ (R00709, EC 1.1.1.41). Catalysed by isocitrate dehydrogenase (NAD+): CBR65_00860.

Ornithine biosynthesis, glutamate => ornithine (module M00028, complete in this genome)
1) L-Glutamate => N-Acetyl-L-glutamate. Acetyl-CoA + L-Glutamate <=> CoA + N-Acetyl-L-glutamate (R00259, EC 2.3.1.1). Catalysed by glutamate N-acetyltransferase / amino-acid N-acetyltransferase: CBR65_08210; amino-acid N-acetyltransferase: CBR65_16115.
2) N-Acetyl-L-glutamate => N-Acetyl-L-glutamate 5-phosphate. ATP + N-Acetyl-L-glutamate <=> ADP + N-Acetyl-L-glutamate 5-phosphate (R02649, EC 2.7.2.8). Catalysed by acetylglutamate kinase: CBR65_14415.
3) N-Acetyl-L-glutamate 5-phosphate => N-Acetyl-L-glutamate 5-semialdehyde. N-Acetyl-L-glutamate 5-semialdehyde + Orthophosphate + NADP+ <=> N-Acetyl-L-glutamate 5-phosphate + NADPH + H+ (R03443, EC 1.2.1.38). Catalysed by N-acetyl-gamma-glutamyl-phosphate reductase: CBR65_08495.
4) N-Acetyl-L-glutamate 5-semialdehyde => N-Acetylornithine. N-Acetylornithine + 2-Oxoglutarate <=> N-Acetyl-L-glutamate 5-semialdehyde + L-Glutamate (R02283, EC 2.6.1.11). Catalysed by acetylornithine/N-succinyldiaminopimelate aminotransferase: CBR65_20915.
5) N-Acetylornithine => L-Ornithine. N-Acetylornithine + H2O <=> Acetate + L-Ornithine (R00669, EC 3.5.1.16). Catalysed by acetylornithine deacetylase: CBR65_16120. Alternatively: N-Acetylornithine + L-Glutamate <=> L-Ornithine + N-Acetyl-L-glutamate (R02282, EC 2.3.1.35). Catalysed by glutamate N-acetyltransferase / amino-acid N-acetyltransferase: CBR65_08210.

Leucine biosynthesis, 2-oxoisovalerate => 2-oxoisocaproate (module M00432, complete in this genome)
1) 3-Methyl-2-oxobutanoic acid + Acetyl-CoA => alpha-Isopropylmalate. alpha-Isopropylmalate + CoA <=> Acetyl-CoA + 3-Methyl-2-oxobutanoic acid + H2O (R01213, EC 2.3.3.13). Catalysed by 2-isopropylmalate synthase: CBR65_08435, CBR65_13730.
2) alpha-Isopropylmalate => (2R,3S)-3-Isopropylmalate. alpha-Isopropylmalate <=> 2-Isopropylmaleate + H2O (R03968, EC 4.2.1.33). Catalysed by 3-isopropylmalate/(R)-2-methylmalate dehydratase large subunit: CBR65_02555; 3-isopropylmalate/(R)-2-methylmalate dehydratase small subunit: CBR65_02560. Then: (2R,3S)-3-Isopropylmalate <=> 2-Isopropylmaleate + H2O (R04001, EC 4.2.1.33). Catalysed by 3-isopropylmalate/(R)-2-methylmalate dehydratase large subunit: CBR65_02555; 3-isopropylmalate/(R)-2-methylmalate dehydratase small subunit: CBR65_02560.
3) (2R,3S)-3-Isopropylmalate => 4-Methyl-2-oxopentanoate. (2R,3S)-3-Isopropylmalate + NAD+ <=> (2S)-2-Isopropyl-3-oxosuccinate + NADH + H+ (R04426, EC 1.1.1.85). Catalysed by 3-isopropylmalate dehydrogenase: CBR65_02565. Then: 4-Methyl-2-oxopentanoate + CO2 <=> (2S)-2-Isopropyl-3-oxosuccinate (R01652). Non-enzymatic.

Ectoine biosynthesis, aspartate => ectoine (module M00033, complete in this genome)
1) L-Aspartate => 4-Phospho-L-aspartate. ATP + L-Aspartate <=> ADP + 4-Phospho-L-aspartate (R00480, EC 2.7.2.4). Catalysed by aspartate kinase: CBR65_07360, CBR65_21805.
2) 4-Phospho-L-aspartate => L-Aspartate 4-semialdehyde. L-Aspartate 4-semialdehyde + Orthophosphate + NADP+ <=> 4-Phospho-L-aspartate + NADPH + H+ (R02291, EC 1.2.1.11). Catalysed by aspartate-semialdehyde dehydrogenase: CBR65_02570.
3) L-Aspartate 4-semialdehyde => L-2,4-Diaminobutanoate. L-Glutamate + L-Aspartate 4-semialdehyde <=> 2-Oxoglutarate + L-2,4-Diaminobutanoate (R06977, EC 2.6.1.76). Catalysed by diaminobutyrate-2-oxoglutarate transaminase: CBR65_21795.
4) L-2,4-Diaminobutanoate => N(gamma)-Acetyldiaminobutyrate. L-2,4-Diaminobutanoate + Acetyl-CoA <=> N(gamma)-Acetyldiaminobutyrate + CoA (R06978, EC 2.3.1.178). Catalysed by L-2,4-diaminobutyric acid acetyltransferase: CBR65_21790.
5) N(gamma)-Acetyldiaminobutyrate => Ectoine. N(gamma)-Acetyldiaminobutyrate <=> H2O + Ectoine (R06979, EC 4.2.1.108). Catalysed by L-ectoine synthase: CBR65_21800.

Isoleucine biosynthesis, pyruvate => 2-oxobutanoate (module M00535, partly present)
1) Pyruvate => (R)-2-Methylmalate. Reaction R07399. No gene is listed for this step.
2) (R)-2-Methylmalate => 2-Methylmaleate. (R)-2-Methylmalate <=> 2-Methylmaleate + H2O (R03896, EC 4.2.1.35). Catalysed by 3-isopropylmalate/(R)-2-methylmalate dehydratase large subunit: CBR65_02555; 3-isopropylmalate/(R)-2-methylmalate dehydratase small subunit: CBR65_02560.
3) 2-Methylmaleate => D-erythro-3-Methylmalate. 2-Methylmaleate + H2O <=> D-erythro-3-Methylmalate (R03898, EC 4.2.1.35). Catalysed by 3-isopropylmalate/(R)-2-methylmalate dehydratase large subunit: CBR65_02555; 3-isopropylmalate/(R)-2-methylmalate dehydratase small subunit: CBR65_02560.
4) D-erythro-3-Methylmalate => 2-Oxobutanoate. 2-Oxobutanoate + CO2 + NADH + H+ <=> D-erythro-3-Methylmalate + NAD+ (R00994, EC 1.1.1.85). Catalysed by 3-isopropylmalate dehydrogenase: CBR65_02565.

Further reactions
- 2-Oxoglutarate <=> L-Glutamate. L-Alanine + 2-Oxoglutarate <=> Pyruvate + L-Glutamate (R00258, EC 2.6.1.2). Catalysed by alanine-synthesizing transaminase: CBR65_00580.
- Links 2-Oxoglutarate + L-Phenylalanine and L-Glutamate + Phenylpyruvate. L-Phenylalanine + 2-Oxoglutarate <=> Phenylpyruvate + L-Glutamate (R00694, EC 2.6.1.1). Catalysed by aspartate aminotransferase: CBR65_19115.
- Links 2-Oxoglutarate + L-Tyrosine and L-Glutamate + 3-(4-Hydroxyphenyl)pyruvate. L-Tyrosine + 2-Oxoglutarate <=> 3-(4-Hydroxyphenyl)pyruvate + L-Glutamate (R00734, EC 2.6.1.1). Catalysed by aspartate aminotransferase: CBR65_19115.
- 2-Oxoglutarate => Succinyl-CoA. 2-Oxoglutarate + CoA + NAD+ <=> Succinyl-CoA + CO2 + NADH + H+ (R08549, EC 1.2.1.105). Catalysed by 2-oxoglutarate dehydrogenase E1 component: CBR65_06345; dihydrolipoyl dehydrogenase: CBR65_06335, CBR65_14485; 2-oxoglutarate dehydrogenase E2 component (dihydrolipoamide succinyltransferase): CBR65_06340.
- 2-Oxoadipate => Glutaryl-CoA. 2-Oxoadipate + CoA + NAD+ <=> Glutaryl-CoA + CO2 + NADH + H+ (R01933, EC 1.2.1.-). Catalysed by dihydrolipoyl dehydrogenase: CBR65_06335, CBR65_14485; 2-oxoglutarate dehydrogenase E2 component (dihydrolipoamide succinyltransferase): CBR65_06340.
- Pyruvate => Acetyl-CoA. Pyruvate + CoA + NAD+ <=> Acetyl-CoA + CO2 + NADH + H+ (R00209, EC 1.2.1.104). Catalysed by pyruvate dehydrogenase E1 component: CBR65_07690; dihydrolipoyl dehydrogenase: CBR65_06335, CBR65_14485; pyruvate dehydrogenase E2 component (dihydrolipoyllysine-residue acetyltransferase): CBR65_07685.
- 3-Methyl-2-oxobutanoic acid => 2-Methylpropanoyl-CoA. 3-Methyl-2-oxobutanoic acid + CoA + NAD+ <=> 2-Methylpropanoyl-CoA + CO2 + NADH + H+ (R01210, EC 1.2.1.25). Catalysed by dihydrolipoyl dehydrogenase: CBR65_06335, CBR65_14485.
- 2-Oxobutanoate <=> (S)-2-Aminobutanoate. (S)-2-Aminobutanoate + 2-Oxoglutarate <=> 2-Oxobutanoate + L-Glutamate (R10991, EC 2.6.1.42). Catalysed by branched-chain amino acid aminotransferase: CBR65_16195.
- (S)-3-Methyl-2-oxopentanoic acid => (S)-2-Methylbutanoyl-CoA. (S)-3-Methyl-2-oxopentanoic acid + CoA + NAD+ <=> (S)-2-Methylbutanoyl-CoA + CO2 + NADH + H+ (R03171, EC 1.2.1.25). Catalysed by dihydrolipoyl dehydrogenase: CBR65_06335, CBR65_14485.
- Oxaloacetate <=> L-Aspartate. L-Aspartate + 2-Oxoglutarate <=> Oxaloacetate + L-Glutamate (R00355, EC 2.6.1.1). Catalysed by aspartate aminotransferase: CBR65_19115.
- alpha-Isopropylmalate => (2R,3S)-3-Isopropylmalate. (2R,3S)-3-Isopropylmalate <=> alpha-Isopropylmalate (R10170, EC 4.2.1.33). Catalysed by 3-isopropylmalate/(R)-2-methylmalate dehydratase large subunit: CBR65_02555; 3-isopropylmalate/(R)-2-methylmalate dehydratase small subunit: CBR65_02560.
- (2R,3S)-3-Isopropylmalate => 4-Methyl-2-oxopentanoate. (2R,3S)-3-Isopropylmalate + NAD+ <=> 4-Methyl-2-oxopentanoate + CO2 + NADH + H+ (R10052, EC 1.1.1.85). Catalysed by 3-isopropylmalate dehydrogenase: CBR65_02565.
- 4-Methyl-2-oxopentanoate <=> L-Leucine. L-Leucine + 2-Oxoglutarate <=> 4-Methyl-2-oxopentanoate + L-Glutamate (R01090, EC 2.6.1.42). Catalysed by branched-chain amino acid aminotransferase: CBR65_16195.
- 4-Methyl-2-oxopentanoate => 3-Methylbutanoyl-CoA. 4-Methyl-2-oxopentanoate + CoA + NAD+ <=> 3-Methylbutanoyl-CoA + CO2 + NADH + H+ (R01651, EC 1.2.1.25). Catalysed by dihydrolipoyl dehydrogenase: CBR65_06335, CBR65_14485.
- 2-(2'-Methylthio)ethylmalic acid <=> 3-(2'-Methylthio)ethylmalic acid (R08620, EC 4.2.1.170). Catalysed by 3-isopropylmalate/(R)-2-methylmalate dehydratase large subunit: CBR65_02555.
- Links 2-Oxo-5-methylthiopentanoic acid and Homomethionine. 2-Oxo-5-methylthiopentanoic acid + L-Amino acid <=> Homomethionine + 2-Oxo acid (R08622, EC 2.6.1.-). Catalysed by branched-chain amino acid aminotransferase: CBR65_16195.
- 2-(3'-Methylthio)propylmalic acid <=> 3-(3'-Methylthio)propylmalic acid (R08624, EC 4.2.1.170). Catalysed by 3-isopropylmalate/(R)-2-methylmalate dehydratase large subunit: CBR65_02555.
- Links 2-Oxo-6-methylthiohexanoic acid and Dihomomethionine. 2-Oxo-6-methylthiohexanoic acid + L-Amino acid <=> Dihomomethionine + 2-Oxo acid (R08626, EC 2.6.1.-). Catalysed by branched-chain amino acid aminotransferase: CBR65_16195.
- 2-(4'-Methylthio)butylmalic acid <=> 3-(4'-Methylthio)butylmalic acid (R08628, EC 4.2.1.170). Catalysed by 3-isopropylmalate/(R)-2-methylmalate dehydratase large subunit: CBR65_02555.
- 2-(5'-Methylthio)pentylmalic acid <=> 3-(5'-Methylthio)pentylmalic acid (R08634, EC 4.2.1.170). Catalysed by 3-isopropylmalate/(R)-2-methylmalate dehydratase large subunit: CBR65_02555.
- 2-(6'-Methylthio)hexylmalic acid <=> 3-(6'-Methylthio)hexylmalic acid (R08641, EC 4.2.1.170). Catalysed by 3-isopropylmalate/(R)-2-methylmalate dehydratase large subunit: CBR65_02555.
- 2-(7'-Methylthio)heptylmalic acid <=> 3-(7'-Methylthio)heptylmalic acid (R08645, EC 4.2.1.170). Catalysed by 3-isopropylmalate/(R)-2-methylmalate dehydratase large subunit: CBR65_02555.

Modules complete in this genome
- Valine/isoleucine biosynthesis, pyruvate => valine / 2-oxobutanoate => isoleucine (M00019)
- Ornithine biosynthesis, glutamate => ornithine (M00028)
- Ectoine biosynthesis, aspartate => ectoine (M00033)
- Citrate cycle, first carbon oxidation, oxaloacetate => 2-oxoglutarate (M00010)
- Citrate cycle, second carbon oxidation, 2-oxoglutarate => oxaloacetate (M00011)
- Leucine biosynthesis, 2-oxoisovalerate => 2-oxoisocaproate (M00432)
- Pyruvate oxidation, pyruvate => acetyl-CoA (M00307)
